glycolysis IV (plant cytosol) in an organism or community that the file does not name
Subsystem of filtered-Reactions.tbl (DriesClose/Validation-PaRMMoSaHN), a genome-scale metabolic model of an organism or community that the file does not name. It holds 37 reactions and 14 genes.

1. 2-phospho-D-glycerate hydro-lyase (phosphoenolpyruvate-forming), EC 4.2.1.11
   2-Phospho-D-glycerate <=> H2O + Phosphoenolpyruvate  (cytosol)
   Genes: OCPOBL_03835

2. ATP:pyruvate 2-O-phosphotransferase, EC 2.7.1.40
   H+ + ADP + Phosphoenolpyruvate => Pyruvate + ATP  (cytosol)
   Genes: OCPOBL_28815

3. GTP:pyruvate 2-O-phosphotransferase, EC 2.7.1.40
   H+ + Phosphoenolpyruvate + GDP => Pyruvate + GTP  (cytosol)
   Genes: OCPOBL_28815

4. CTP:pyruvate 2-O-phosphotransferase, EC 2.7.1.40
   H+ + Phosphoenolpyruvate + CDP => Pyruvate + CTP  (cytosol)
   Genes: OCPOBL_28815

5. CTP:D-fructose-6-phosphate 1-phosphotransferase, EC 2.7.1.11
   CTP + D-fructose-6-phosphate => H+ + CDP + D-fructose-1,6-bisphosphate  (cytosol)
   Genes: OCPOBL_20370 or OCPOBL_22900

6. D-fructose-1,6-bisphosphate D-glyceraldehyde-3-phosphate-lyase (glycerone-phosphate-forming), EC 4.1.2.13, 4.1.2.7
   D-fructose-1,6-bisphosphate <=> Glycerone-phosphate + Glyceraldehyde3-phosphate  (cytosol)
   Genes: OCPOBL_10280 or OCPOBL_11125

7. D-glyceraldehyde-3-phosphate aldose-ketose-isomerase, EC 5.3.1.1
   Glyceraldehyde3-phosphate <=> Glycerone-phosphate  (cytosol)
   Genes: OCPOBL_03765

8. Sedoheptulose 1,7-bisphosphate D-glyceraldehyde-3-phosphate-lyase, EC 4.1.2.13, 4.1.2.7
   Sedoheptulose 1,7-bisphosphate <=> Glycerone-phosphate + D-Erythrose4-phosphate  (cytosol)
   Genes: OCPOBL_10280 or OCPOBL_11125

9. D-Fructose 1-phosphate D-glyceraldehyde-3-phosphate-lyase, EC 4.1.2.13, 4.1.2.7
   D-fructose-1-phosphate <=> Glycerone-phosphate + D-Glyceraldehyde  (cytosol)
   Genes: OCPOBL_10280 or OCPOBL_11125

10. beta-D-fructose-1,6-bisphosphate D-glyceraldehyde-3-phosphate-lyase (glycerone-phosphate-forming), EC 4.1.2.13, 4.1.2.7
   1,6-di-O-phosphonato-beta-D-fructofuranose <=> Glycerone-phosphate + Glyceraldehyde3-phosphate  (cytosol)
   Genes: OCPOBL_10280 or OCPOBL_11125

11. D-glyceraldehyde 3-phosphate:NADP+ oxidoreductase, EC 1.2.1.9
   H2O + NADP + Glyceraldehyde3-phosphate => 2 H+ + NADPH + 3-Phosphoglycerate  (cytosol)
   Genes: OCPOBL_13455

12. ATP:3-phospho-D-glycerate 1-phosphotransferase, EC 2.7.2.3
   ATP + 3-Phosphoglycerate <=> ADP + 1,3-Bisphospho-D-glycerate  (cytosol)
   Genes: OCPOBL_03760

13. D-Glyceraldehyde-3-phosphate:NAD+ oxidoreductase(phosphorylating), EC 1.2.1.12
   Phosphate + NAD + Glyceraldehyde3-phosphate <=> H+ + NADH + 1,3-Bisphospho-D-glycerate  (cytosol)
   Genes: OCPOBL_03755

14. 2-Phospho-D-glycerate 2,3-phosphomutase, EC 5.4.2.12
   2-Phospho-D-glycerate <=> 3-Phosphoglycerate  (cytosol)
   Genes: OCPOBL_03795

15. CTP:Sedoheptulose 7-phosphate 1-phosphotransferase, EC 2.7.1.11
   CTP + Sedoheptulose7-phosphate => H+ + CDP + Sedoheptulose 1,7-bisphosphate  (cytosol)
   Genes: OCPOBL_20370 or OCPOBL_22900

16. CTP:D-Tagatose 6-phosphate 1-phosphotransferase, EC 2.7.1.11
   CTP + D-Tagatose 6-phosphate => H+ + CDP + D-Tagatose 1,6-biphosphate  (cytosol)
   Genes: OCPOBL_20370 or OCPOBL_22900

17. CTP:D-fructose-6-phosphate 1-phosphotransferase, EC 2.7.1.11
   CTP + 6-O-phosphonato-beta-D-fructofuranose => H+ + CDP + 1,6-di-O-phosphonato-beta-D-fructofuranose  (cytosol)
   Genes: OCPOBL_20370 or OCPOBL_22900

18. UTP:pyruvate 2-O-phosphotransferase, EC 2.7.1.40
   H+ + UDP + Phosphoenolpyruvate => Pyruvate + UTP  (cytosol)
   Genes: OCPOBL_28815

19. UTP:D-fructose-6-phosphate 1-phosphotransferase, EC 2.7.1.11
   UTP + D-fructose-6-phosphate => H+ + UDP + D-fructose-1,6-bisphosphate  (cytosol)
   Genes: OCPOBL_20370 or OCPOBL_22900

20. UTP:Sedoheptulose 7-phosphate 1-phosphotransferase, EC 2.7.1.11
   UTP + Sedoheptulose7-phosphate => H+ + UDP + Sedoheptulose 1,7-bisphosphate  (cytosol)
   Genes: OCPOBL_20370 or OCPOBL_22900

21. UTP:D-Tagatose 6-phosphate 1-phosphotransferase, EC 2.7.1.11
   UTP + D-Tagatose 6-phosphate => H+ + UDP + D-Tagatose 1,6-biphosphate  (cytosol)
   Genes: OCPOBL_20370 or OCPOBL_22900

22. UTP:D-fructose-6-phosphate 1-phosphotransferase, EC 2.7.1.11
   UTP + 6-O-phosphonato-beta-D-fructofuranose => H+ + UDP + 1,6-di-O-phosphonato-beta-D-fructofuranose  (cytosol)
   Genes: OCPOBL_20370 or OCPOBL_22900

23. ITP:pyruvate 2-O-phosphotransferase, EC 2.7.1.40
   H+ + Phosphoenolpyruvate + IDP => Pyruvate + ITP  (cytosol)
   Genes: OCPOBL_28815

24. ITP:D-fructose-6-phosphate 1-phosphotransferase, EC 2.7.1.11
   ITP + D-fructose-6-phosphate => H+ + IDP + D-fructose-1,6-bisphosphate  (cytosol)
   Genes: OCPOBL_20370 or OCPOBL_22900

25. ITP:Sedoheptulose 7-phosphate 1-phosphotransferase, EC 2.7.1.11
   ITP + Sedoheptulose7-phosphate => H+ + IDP + Sedoheptulose 1,7-bisphosphate  (cytosol)
   Genes: OCPOBL_20370 or OCPOBL_22900

26. ITP:D-Tagatose 6-phosphate 1-phosphotransferase, EC 2.7.1.11
   ITP + D-Tagatose 6-phosphate => H+ + IDP + D-Tagatose 1,6-biphosphate  (cytosol)
   Genes: OCPOBL_20370 or OCPOBL_22900

27. ITP:D-fructose-6-phosphate 1-phosphotransferase, EC 2.7.1.11
   ITP + 6-O-phosphonato-beta-D-fructofuranose => H+ + IDP + 1,6-di-O-phosphonato-beta-D-fructofuranose  (cytosol)
   Genes: OCPOBL_20370 or OCPOBL_22900

28. dATP:pyruvate 2-O-phosphotransferase, EC 2.7.1.40
   H+ + Phosphoenolpyruvate + dADP => Pyruvate + dATP  (cytosol)
   Genes: OCPOBL_28815

29. dGTP:pyruvate 2-O-phosphotransferase, EC 2.7.1.40
   H+ + Phosphoenolpyruvate + dGDP => Pyruvate + dGTP  (cytosol)
   Genes: OCPOBL_28815

30. NTP:pyruvate O2-phosphotransferase, EC 2.7.1.40
   H+ + Phosphoenolpyruvate + NDP => Pyruvate + NTP  (cytosol)
   Genes: OCPOBL_28815

31. ATP:D-fructose-6-phosphate 1-phosphotransferase, EC 2.7.1.11
   ATP + D-fructose-6-phosphate => H+ + ADP + D-fructose-1,6-bisphosphate  (cytosol)
   Genes: OCPOBL_20370 or OCPOBL_22900

32. diphosphate:D-fructose-6-phosphate 1-phosphotransferase, EC 2.7.1.90
   PPi + D-fructose-6-phosphate => H+ + Phosphate + D-fructose-1,6-bisphosphate  (cytosol)
   Genes: OCPOBL_02655 or OCPOBL_11155

33. ATP:Sedoheptulose 7-phosphate 1-phosphotransferase, EC 2.7.1.11
   ATP + Sedoheptulose7-phosphate => H+ + ADP + Sedoheptulose 1,7-bisphosphate  (cytosol)
   Genes: OCPOBL_20370 or OCPOBL_22900

34. ATP:D-tagatose-6-phosphate 1-phosphotransferase, EC 2.7.1.11
   ATP + D-Tagatose 6-phosphate => H+ + ADP + D-Tagatose 1,6-biphosphate  (cytosol)
   Genes: OCPOBL_17685 or OCPOBL_20370 or OCPOBL_22900

35. 3-Phospho-D-erythronate hydro-lyase, EC 4.2.1.11
   3-Phospho-D-erythronate <=> H2O + Phosphoenol-4-deoxy-3-tetrulosonate  (cytosol)
   Genes: OCPOBL_03835

36. diphosphate:beta-D-fructose-6-phosphate 1-phosphotransferase, EC 2.7.1.90
   PPi + 6-O-phosphonato-beta-D-fructofuranose => H+ + Phosphate + 1,6-di-O-phosphonato-beta-D-fructofuranose  (cytosol)
   Genes: OCPOBL_02655 or OCPOBL_11155

37. ATP:D-fructose-6-phosphate 1-phosphotransferase, EC 2.7.1.11
   ATP + 6-O-phosphonato-beta-D-fructofuranose => H+ + ADP + 1,6-di-O-phosphonato-beta-D-fructofuranose  (cytosol)
   Genes: OCPOBL_20370 or OCPOBL_22900